One subsystem of Lactobacillus rhamnosus L34 (Tjmoutinho/Lactobacillus), a genome-scale metabolic model of Lacticaseibacillus rhamnosus: 10 reactions and 6 genes.
The model file names no subsystems; reactions are grouped by the subsystem or pathway that their identifiers have in BiGG, VMH, KEGG or MetaCyc, so a group may be only a fragment of its pathway.

- CoA + apo-ACP <=> Adenosine 3-5-bisphosphate + ACP in the cytosol. CoA:apo-[acyl-carrier-protein] pantetheinephosphotransferase (EC 2.7.8.-, 2.7.8.7), encoded by 1390384_._3_._peg_._1532.
- ATP + PAN <=> ADP + H+ + 4-phosphopantothenate in the cytosol. ATP:pantothenate 4'-phosphotransferase (EC 2.7.1.33), encoded by 1390384_._3_._peg_._1147 or 1390384_._3_._peg_._1147.
- CTP + L-Cysteine + 4-phosphopantothenate => PPi + CMP + 2 H+ + (R)-4'-Phosphopantothenoyl-L-cysteine in the cytosol. (R)-4'-Phosphopantothenate:L-cysteine ligase (EC 6.3.2.5), encoded by 1390384_._3_._peg_._215.
- ATP + N-Pantothenoylcysteine <=> ADP + H+ + (R)-4'-Phosphopantothenoyl-L-cysteine in the cytosol. ATP:pantothenate 4'-phosphotransferase (EC 2.7.1.33), encoded by 1390384_._3_._peg_._1147.
- H+ + (R)-4'-Phosphopantothenoyl-L-cysteine => CO2 + Phosphopantetheine in the cytosol. N-[(R)-4'-Phosphopantothenoyl]-L-cysteine carboxy-lyase (EC 4.1.1.36), encoded by 1390384_._3_._peg_._215 and 1390384_._3_._peg_._215.
- ATP + Phosphopantetheine <=> PPi + Dephospho-CoA in the cytosol. ATP:pantetheine-4'-phosphate adenylyltransferase (EC 2.7.7.3), encoded by 1390384_._3_._peg_._517.
- ATP + Dephospho-CoA => ADP + CoA + H+ in the cytosol. ATP:dephospho-CoA 3'-phosphotransferase (EC 2.7.1.24), encoded by 1390384_._3_._peg_._130.
- ATP + Pantetheine <=> ADP + H+ + Phosphopantetheine in the cytosol. ATP:pantothenate 4'-phosphotransferase (EC 2.7.1.33, 2.7.1.34), encoded by 1390384_._3_._peg_._1147.
- ATP + L-Cysteine + 4-phosphopantothenate => PPi + AMP + 2 H+ + (R)-4'-Phosphopantothenoyl-L-cysteine in the cytosol. (R)-4'-Phosphopantothenate:L-cysteine ligase (EC 6.3.2.5, 6.3.2.51), encoded by 1390384_._3_._peg_._215.
- H2O + 3-Methyl-2-oxobutanoate + 5-10-Methylenetetrahydrofolate <=> Tetrahydrofolate + 2-Dehydropantoate in the cytosol. 5,10-Methylenetetrahydrofolate:3-methyl-2-oxobutanoate hydroxymethyltransferase (EC 2.1.2.11), encoded by 1390384_._3_._peg_._81.

Subsystem: Pantothenate and CoA biosynthesis